One subsystem of Path2Models BMID000000142004, a genome-scale metabolic model of Mycobacterium leprae (strain TN): 8 reactions and 5 genes.
The model assigns no subsystems; reactions are grouped by the KEGG pathway of their KEGG reaction, so a group may be only a fragment of its pathway. Arrows are two-way because the pipeline did not curate directions.

1. Pyridoxamine:oxygen oxidoreductase (deaminating), EC 1.4.3.5
   H2O + dioxygen + pyridoxaminium(1+) <=> NH4(+) + hydrogen peroxide + pyridoxal  (intracellular)
   Genes: ML2131
   KEGG R01710

2. Pyridoxamine-5'-phosphate:oxygen oxidoreductase (deaminating), EC 1.4.3.5
   H2O + pyridoxamine 5'-phosphate(1-) + dioxygen <=> NH4(+) + pyridoxal 5'-phosphate + hydrogen peroxide  (intracellular)
   Genes: ML2131
   KEGG R00277

3. Pyridoxal 5-phosphate synthase, EC 4.3.3.6
   H(+) + pyridoxal 5'-phosphate + 3 H2O + L-glutamate + phosphate <=> D-ribulose 5-phosphate(2-) + L-glutamine zwitterion + D-glyceraldehyde 3-phosphate  (intracellular)
   Genes: ML0474 or ML0450
   KEGG R07456

4. Pyridoxine 5-phosphate:oxygen oxidoreductase, EC 1.4.3.5
   dioxygen + pyridoxine 5'-phosphate(2-) <=> pyridoxal 5'-phosphate + hydrogen peroxide  (intracellular)
   Genes: ML2131
   KEGG R00278

5. Pyridoxine:oxygen oxidoreductase (deaminating), EC 1.1.3.12, 1.4.3.5
   dioxygen + pyridoxine <=> hydrogen peroxide + pyridoxal  (intracellular)
   Genes: ML2131
   KEGG R01711

6. Pyridoxine:NADP+ 4-oxidoreductase, EC 1.1.1.65
   H(+) + pyridoxal + NADPH <=> pyridoxine + NADP(+)  (intracellular)
   Genes: ML2131
   KEGG R01708

7. O-Phospho-4-hydroxy-L-threonine phospho-lyase (adding water), EC 4.2.3.1
   H2O + 4-(phosphonooxy)-L-threonine <=> 4-hydroxy-L-threonine + phosphate  (intracellular)
   Genes: ML1130
   KEGG R05086

8. O-Phospho-4-hydroxy-L-threonine:2-oxoglutarate aminotransferase, EC 2.6.1.52
   2-oxoglutarate + 4-(phosphonooxy)-L-threonine <=> (R)-3-hydroxy-2-oxo-4-(phosphonatoooxy)butanoate + L-glutamate  (intracellular)
   Genes: ML2136
   KEGG R05085

Subsystem: Vitamin B6 metabolism